One subsystem of UTI89 (PaulineGHG/aucomana), a genome-scale metabolic model of an organism or community that the file does not name: 5 reactions and 8 genes.

1. altronate oxidoreductase
   NAD+ + D-altronate ⇌ H+ + NADH + D-tagaturonate  (cytosol)
   Genes: UTI89_C1740

2. uronate isomerase
   aldehydo-D-galacturonate ⇌ D-tagaturonate  (cytosol)
   Genes: UTI89_C3530

3. altronate hydrolase
   D-altronate → H2O + 2-dehydro-3-deoxy-D-gluconate  (cytosol)
   Genes: UTI89_C3529

4. hypothetical sugar kinase YdjH
   2-dehydro-3-deoxy-D-gluconate + ATP → H+ + 2-dehydro-3-deoxy-D-gluconate 6-phosphate + ADP  (cytosol)
   Genes: (UTI89_C4058) or (UTI89_C1968)

5. 2-keto-3-deoxygluconate 6-phosphate aldolase
   2-dehydro-3-deoxy-D-gluconate 6-phosphate → pyruvate + D-glyceraldehyde 3-phosphate  (cytosol)
   Genes: (UTI89_C4244 and UTI89_C4415) or (UTI89_C2053)

Subsystem: D-galacturonate degradation I